Pathway: Exopolysaccharide biosynthesis - Methanobacterium sp. ERen5
KEGG pathway meer00543
Organism: Methanobacterium sp. ERen5 (Prokaryotes > Archaea > Methanobacteriota > Methanobacterium)
The steps and any description are KEGG's general ones. This genome's genes are matched to them by orthology.
Class: Metabolism > Glycan biosynthesis and metabolism

Extracellular polysaccharides or exopolysaccharides (EPS) are diverse macromolecules synthesized by microorganisms and secreted into the surrounding environment. Major parts of biofilms for bacterial communities are formed by exopolysaccharides, such as colonic acid, alginate, Psl polysaccharide, poly-N-acetyl-glucosamine and vibrio polysaccharide. Other examples of EPSs include amylovoran and stewartan in plant-pathogenic bacteria, as well as industrially used xanthan.

Genes
cysE (NKF70_00535): (GenBank) serine O-acetyltransferase [K00640; EC 2.3.1.30]
